One subsystem of AGORA2 Streptococcus infantis ATCC 700779, a genome-scale metabolic model of Streptococcus infantis ATCC 700779, version 2.01: 123 reactions and 16 genes.

- 14-methyl-hexa-decanoyl-ACP + CoA <=> acyl carrier protein + fa12coa,Anteiso-C17:0 CoA Anteisoheptadecanoyl-CoA in the cytosol. 14-methyl-hexa-decanoyl-ACP[acyl-carrier-protein] transferase (EC 2.3.1.180), encoded by g.3632.peg.1075. MetaNetX MNXR53361.
- 2-methylbutanoyl-CoA(4-) + acyl carrier protein <=> 2-methylbutanoyl-ACP,2-methylbutyryl-ACP + CoA in the cytosol. 2-methylbutanoyl-CoA[acyl-carrier-protein] transferase (EC 2.3.1.180), encoded by g.3632.peg.1075. MetaNetX MNXR53357.
- 12-methyl-tetra-decanoyl-ACP + CoA <=> acyl carrier protein + fa4coa,Anteiso-C15:0 CoA Anteisopentadecanoyl-CoA in the cytosol. 12-methyl-tetra-decanoyl-ACP[acyl-carrier-protein] transferase (EC 2.3.1.180), encoded by g.3632.peg.1075. MetaNetX MNXR53360.
- acyl carrier protein + isobutyryl-CoA(4-) <=> 2-methylpropionyl-ACP,isobutyryl-ACP + CoA in the cytosol. 2-methylpropionyl-CoA[acyl-carrier-protein] transferase (EC 2.3.1.180), encoded by g.3632.peg.1075. MetaNetX MNXR53359.
- 14-methyl-pentadecanoyl-ACP + CoA <=> acyl carrier protein + fa6coa,Iso-C16:0 CoA Isohexadecanoyl-CoA in the cytosol. 14-methyl-pentadecanoyl-ACP[acyl-carrier-protein] transferase (EC 2.3.1.180), encoded by g.3632.peg.1075. MetaNetX MNXR53365.
- 15-methyl-hexa-decanoyl-ACP + CoA <=> acyl carrier protein + fa11coa, Iso-C17:0 CoA Isoheptadecanoyl-CoA in the cytosol. 15-methyl-hexa-decanoyl-ACP[acyl-carrier-protein] transferase (EC 2.3.1.180), encoded by g.3632.peg.1075. MetaNetX MNXR53363.
- 13-methyl-tetra-decanoyl-ACP + CoA <=> acyl carrier protein + fa3coa,Iso-C15:0 CoA Isopentadecanoyl-CoA in the cytosol. 13-methyl-tetra-decanoyl-ACP[acyl-carrier-protein] transferase (EC 2.3.1.180), encoded by g.3632.peg.1075. MetaNetX MNXR53362.
- 12-methyl-tridecanoyl-ACP + CoA <=> acyl carrier protein + fa1coa,Iso-C14:0 CoA Isotetradecanoyl-CoA in the cytosol. 12-methyl-tridecanoyl-ACP[acyl-carrier-protein] transferase (EC 2.3.1.180), encoded by g.3632.peg.1075. MetaNetX MNXR53364.
- acyl carrier protein + Isovaleryl-CoA <=> 3-methylbutanoyl-ACP,isovaleryl-ACP + CoA in the cytosol. 3-methylbutanoyl-CoA[acyl-carrier-protein] transferase (EC 2.3.1.180), encoded by g.3632.peg.1075. MetaNetX MNXR53358.
- CoA + Palmitoyl-ACP (n-C16:0ACP) <=> acyl carrier protein + Palmitoyl-CoA (n-C16:0CoA) in the cytosol. hexadecanoyl-ACP[acyl-carrier-protein] transferase (EC 2.3.1.180), encoded by g.3632.peg.1075. MetaNetX MNXR78083.
- CoA + Octadecanoyl-ACP (n-C18:0ACP) <=> acyl carrier protein + Stearoyl-CoA (n-C18:0CoA) in the cytosol. stearyl-ACP[acyl-carrier-protein] transferase (EC 2.3.1.180), encoded by g.3632.peg.1075. MetaNetX MNXR53368.
- CoA + Myristoyl-ACP (n-C14:0ACP) <=> acyl carrier protein + Tetradecanoyl-CoA (n-C14:0CoA) in the cytosol. tetradecanoyl-ACP[acyl-carrier-protein] transferase (EC 2.3.1.180), encoded by g.3632.peg.1075. MetaNetX MNXR53366.
- 1-tetradecanoyl-sn-glycerol 3-phosphate + Tetradecanoyl-CoA (n-C14:0CoA) => CoA + 1,2-ditetradecanoyl-sn-glycerol 3-phosphate in the cytosol. myristoyl-1-acylglycerol-3-phosphate O-acyltransferase (EC 2.3.1.51), encoded by g.3632.peg.1796. MetaNetX MNXR94333.
- CTP + H+ + 1,2-ditetradecanoyl-sn-glycerol 3-phosphate => CDP-1,2-ditetradecanoylglycerol + Diphosphate in the cytosol. CDP-diacylglycerol synthetase (n-C14:0) (EC 2.7.7.41), encoded by g.3632.peg.1406. MetaNetX MNXR82152.
- CDP-1,2-ditetradecanoylglycerol + Glycerol 3-phosphate => CMP + H+ + Phosphatidylglycerophosphate (ditetradecanoyl, n-C14:0) in the cytosol. Phosphatidylglycerol synthase (n-C14:0) (EC 2.7.8.5), encoded by g.3632.peg.1732. MetaNetX MNXR69693.
- H2O + Phosphatidylglycerophosphate (ditetradecanoyl, n-C14:0) => Phosphatidylglycerol (ditetradecanoyl, n-C14:0) + phosphate in the cytosol. phosphatidylglycerol phosphate phosphatase (n-C14:0) (EC 3.1.3.27), encoded by g.3632.peg.1664. MetaNetX MNXR94243.
- 2 Phosphatidylglycerol (ditetradecanoyl, n-C14:0) <=> cardiolipin (tetratetradecanoyl, n-C14:0) + Glycerol in the cytosol. myristoyl-cardiolipin synthase (EC 2.7.8.-), encoded by g.3632.peg.1797. MetaNetX MNXR94338.
- 2 Phosphatidylglycerol (dihexadecanoyl, n-C16:0) <=> cardiolipin (tetrahexadecanoyl, n-C16:0) + Glycerol in the cytosol. palmitoyl-cardiolipin synthase (EC 2.7.8.-), encoded by g.3632.peg.1797. MetaNetX MNXR80553.
- 2 Phosphatidylglycerol (dioctadecanoyl, n-C18:0) <=> cardiolipin (tetraoctadecanoyl, n-C18:0) + Glycerol in the cytosol. stearoyl-cardiolipin synthase (EC 2.7.8.-), encoded by g.3632.peg.1797. MetaNetX MNXR80555.
- 2 Phosphatidylglycerol (12-methyl-tetradecanoyl, anteiso-C15) <=> cardiolipin (12-methyl-tetradecanoyl, anteiso-C15) + Glycerol in the cytosol. anteisopentadecanoyl-cardiolipin synthase (EC 2.7.8.-), encoded by g.3632.peg.1797. MetaNetX MNXR80560.
- 2 Phosphatidylglycerol (14-methyl-hexadecanoyl, anteiso-C17) <=> cardiolipin (14-methyl-hexadecanoyl, anteiso-C17) + Glycerol in the cytosol. anteisoheptadecanoyl-cardiolipin synthase (EC 2.7.8.-), encoded by g.3632.peg.1797. MetaNetX MNXR80557.
- 2 Phosphatidylglycerol (12-methyltridecanoyl, iso-C14) <=> cardiolipin (12-methyl-tridecanoyl, iso-C14) + Glycerol in the cytosol. isotetradecanoyl-cardiolipin synthase (EC 2.7.8.-), encoded by g.3632.peg.1797. MetaNetX MNXR80558.
- 2 Phosphatidylglycerol (13-methyltetradecanoyl, iso-C15) <=> cardiolipin (13-methyl-tetradecanoyl, iso-C15) + Glycerol in the cytosol. isopentadecanoyl-cardiolipin synthase (EC 2.7.8.-), encoded by g.3632.peg.1797. MetaNetX MNXR80559.
- 2 Phosphatidylglycerol (14-methylpentadecanoyl, iso-C16) <=> cardiolipin (14-methyl-pentadecanoyl, iso-C16) + Glycerol in the cytosol. isohexadecanoyl-cardiolipin synthase (EC 2.7.8.-), encoded by g.3632.peg.1797. MetaNetX MNXR80561.
- 2 Phosphatidylglycerol (15-methyl-hexadecanoyl, iso-C17) <=> cardiolipin (15-methyl-hexadecanoyl, iso-C17) + Glycerol in the cytosol. isoheptadecanoyl-cardiolipin synthase (EC 2.7.8.-), encoded by g.3632.peg.1797. MetaNetX MNXR80556.
- 1-octadecanoyl-sn-glycerol 3-phosphate + Stearoyl-CoA (n-C18:0CoA) => CoA + 1,2-dioctadecanoyl-sn-glycerol 3-phosphate in the cytosol. stearoyl-1-acylglycerol-3-phosphate O-acyltransferase (EC 2.3.1.51), encoded by g.3632.peg.1796. MetaNetX MNXR94334.
- CTP + H+ + 1,2-dioctadecanoyl-sn-glycerol 3-phosphate => CDP-1,2-dioctadecanoylglycerol + Diphosphate in the cytosol. CDP-diacylglycerol synthetase (n-C18:0) (EC 2.7.7.41), encoded by g.3632.peg.1406. MetaNetX MNXR82154.
- CDP-1,2-dioctadecanoylglycerol + Glycerol 3-phosphate => CMP + H+ + Phosphatidylglycerophosphate (dioctadecanoyl, n-C18:0) in the cytosol. Phosphatidylglycerol synthase (n-C18:0) (EC 2.7.8.5), encoded by g.3632.peg.1732. MetaNetX MNXR69698.
- H2O + Phosphatidylglycerophosphate (dioctadecanoyl, n-C18:0) => Phosphatidylglycerol (dioctadecanoyl, n-C18:0) + phosphate in the cytosol. phosphatidylglycerol phosphate phosphatase (n-C18:0) (EC 3.1.3.27), encoded by g.3632.peg.1664. MetaNetX MNXR69686.
- CDP-1,2-dioctadecanoylglycerol + L-serine => CMP + H+ + phosphatidylserine (dioctadecanoyl, n-C18:0) in the cytosol. Phosphatidylserine syntase (n-C18:0) (EC 2.7.8.8), no gene assigned. MetaNetX MNXR69817.
- H+ + phosphatidylserine (dioctadecanoyl, n-C18:0) => CO2 + phosphatidylethanolamine (dioctadecanoyl, n-C18:0) in the cytosol. Phosphatidylserine decarboxylase (n-C18:0) (EC 4.1.1.65), no gene assigned. MetaNetX MNXR69806.
- H2O + 1,2-dioctadecanoyl-sn-glycerol 3-phosphate => 1,2-Diacyl-sn-glycerol (dioctadecanoyl, n-C18:0) + phosphate in the cytosol. Phosphatidate phosphatase (n-C18:0) (EC 3.1.3.4), no gene assigned. MetaNetX MNXR94236.
- 1,2-Diacyl-sn-glycerol (dioctadecanoyl, n-C18:0) + ATP => ADP + H+ + 1,2-dioctadecanoyl-sn-glycerol 3-phosphate in the cytosol. diacylglycerol kinase (n-C18:0) (EC 2.7.1.107), encoded by g.3632.peg.194. MetaNetX MNXR94183.
- 1-hexadecanoyl-sn-glycerol 3-phosphate + Palmitoyl-CoA (n-C16:0CoA) => CoA + 1,2-dihexadecanoyl-sn-glycerol 3-phosphate in the cytosol. palmitoyl-1-acylglycerol-3-phosphate O-acyltransferase (EC 2.3.1.51), encoded by g.3632.peg.1796. MetaNetX MNXR94332.
- CTP + H+ + 1,2-dihexadecanoyl-sn-glycerol 3-phosphate => CDP-1,2-dihexadecanoylglycerol + Diphosphate in the cytosol. CDP-diacylglycerol synthetase (n-C16:0) (EC 2.7.7.41), encoded by g.3632.peg.1406. MetaNetX MNXR82153.
- CDP-1,2-dihexadecanoylglycerol + Glycerol 3-phosphate => CMP + H+ + Phosphatidylglycerophosphate (dihexadecanoyl, n-C16:0) in the cytosol. Phosphatidylglycerol synthase (n-C16:0) (EC 2.7.8.5), encoded by g.3632.peg.1732. MetaNetX MNXR69695.
- H2O + Phosphatidylglycerophosphate (dihexadecanoyl, n-C16:0) => Phosphatidylglycerol (dihexadecanoyl, n-C16:0) + phosphate in the cytosol. phosphatidylglycerol phosphate phosphatase (n-C16:0) (EC 3.1.3.27), encoded by g.3632.peg.1664. MetaNetX MNXR69683.
- 1-isotetradecanoyl-sn-glycerol 3-phosphate (12-methyl-tridecanoyl, iso-C14) + fa1coa,Iso-C14:0 CoA Isotetradecanoyl-CoA => CoA + H+ + 1,2-diisotetradecanoyl-sn-glycerol 3-phosphate (12-methyl-tridecanoyl, iso-C14) in the cytosol. isotetradecanoyl-1-acylglycerol-3-phosphate O-acyltransferase (EC 2.3.1.51), encoded by g.3632.peg.1796. MetaNetX MNXR28673.
- CTP + H+ + 1,2-diisotetradecanoyl-sn-glycerol 3-phosphate (12-methyl-tridecanoyl, iso-C14) => CDP-1,2-diisotetradecanoylglycerol (12-methyl-tridecanoyl, iso-C14) + Diphosphate in the cytosol. isotetradecanoyl-phosphatidate cytidylyltransferase (EC 2.7.7.41), encoded by g.3632.peg.1406. MetaNetX MNXR80503.
- CDP-1,2-diisotetradecanoylglycerol (12-methyl-tridecanoyl, iso-C14) + Glycerol 3-phosphate => CMP + H+ + Phosphatidylglycerophosphate (12-methyltridecanoyl, iso-C14) in the cytosol. isotetradecanoyl-CDPdiacylglycerolsn-glycerol-3-phosphate 3-phosphatidyltransferase (EC 2.7.8.5), encoded by g.3632.peg.1732. MetaNetX MNXR28718.
- H2O + Phosphatidylglycerophosphate (12-methyltridecanoyl, iso-C14) => Phosphatidylglycerol (12-methyltridecanoyl, iso-C14) + phosphate in the cytosol. isotetradecanoyl-Phosphatidylglycerophosphate phosphohydrolase (EC 3.1.3.27), encoded by g.3632.peg.1664. MetaNetX MNXR28724.
- Glycerol 3-phosphate + H+ + fa1coa,Iso-C14:0 CoA Isotetradecanoyl-CoA => 1-isotetradecanoyl-sn-glycerol 3-phosphate (12-methyl-tridecanoyl, iso-C14) + CoA in the cytosol. isotetradecanoyl-glycerol-3-phosphate O-acyltransferase (EC 2.3.1.15), encoded by g.3632.peg.1295 and g.3632.peg.537. MetaNetX MNXR28664.
- 1-isopentadecanoyl-sn-glycerol 3-phosphate (13-methyl-tetradecanoyl, iso-C15) + fa3coa,Iso-C15:0 CoA Isopentadecanoyl-CoA => CoA + H+ + 1,2-diisopentadecanoyl-sn-glycerol 3-phosphate (13-methyl-tetradecanoyl, iso-C15) in the cytosol. isopentadecanoyl-1-acylglycerol-3-phosphate O-acyltransferase (EC 2.3.1.51), encoded by g.3632.peg.1796. MetaNetX MNXR28674.
- CTP + H+ + 1,2-diisopentadecanoyl-sn-glycerol 3-phosphate (13-methyl-tetradecanoyl, iso-C15) => CDP-1,2-diisopentadecanoylglycerol (13-methyl-tetradecanoyl, iso-C15) + Diphosphate in the cytosol. isopentadecanoyl-phosphatidate cytidylyltransferase (EC 2.7.7.41), encoded by g.3632.peg.1406. MetaNetX MNXR80504.
- CDP-1,2-diisopentadecanoylglycerol (13-methyl-tetradecanoyl, iso-C15) + Glycerol 3-phosphate => CMP + H+ + Phosphatidylglycerophosphate (13-methyltetradecanoyl, iso-C15) in the cytosol. isopentadecanoyl-CDPdiacylglycerolsn-glycerol-3-phosphate 3-phosphatidyltransferase (EC 2.7.8.5), encoded by g.3632.peg.1732. MetaNetX MNXR28719.
- H2O + Phosphatidylglycerophosphate (13-methyltetradecanoyl, iso-C15) => Phosphatidylglycerol (13-methyltetradecanoyl, iso-C15) + phosphate in the cytosol. isopentadecanoyl-Phosphatidylglycerophosphate phosphohydrolase (EC 3.1.3.27), encoded by g.3632.peg.1664. MetaNetX MNXR28725.
- Glycerol 3-phosphate + H+ + fa3coa,Iso-C15:0 CoA Isopentadecanoyl-CoA => 1-isopentadecanoyl-sn-glycerol 3-phosphate (13-methyl-tetradecanoyl, iso-C15) + CoA in the cytosol. isopentadecanoyl-glycerol-3-phosphate O-acyltransferase (EC 2.3.1.15), encoded by g.3632.peg.537 and g.3632.peg.1295. MetaNetX MNXR28665.
- 1-isoheptadecanoyl-sn-glycerol 3-phosphate (15-methyl-hexadecanoyl, iso-C17) + fa11coa, Iso-C17:0 CoA Isoheptadecanoyl-CoA => CoA + 1,2-diisoheptadecanoyl-sn-glycerol 3-phosphate (15-methyl-hexadecanoyl, iso-C17) in the cytosol. isoheptadecanoyl-1-acylglycerol-3-phosphate O-acyltransferase (EC 2.3.1.51), encoded by g.3632.peg.1796. MetaNetX MNXR28672.
- CTP + H+ + 1,2-diisoheptadecanoyl-sn-glycerol 3-phosphate (15-methyl-hexadecanoyl, iso-C17) => CDP-1,2-diisoheptadecanoylglycerol (15-methyl-hexadecanoyl, iso-C17) + Diphosphate in the cytosol. isoheptadecanoyl-phosphatidate cytidylyltransferase (EC 2.7.7.41), encoded by g.3632.peg.1406. MetaNetX MNXR80501.
- CDP-1,2-diisoheptadecanoylglycerol (15-methyl-hexadecanoyl, iso-C17) + Glycerol 3-phosphate => CMP + H+ + Phosphatidylglycerophosphate (15-methyl-hexadecanoyl, iso-C17) in the cytosol. isoheptadecanoyl-CDPdiacylglycerolsn-glycerol-3-phosphate 3-phosphatidyltransferase (EC 2.7.8.5), encoded by g.3632.peg.1732. MetaNetX MNXR28716.
- H2O + Phosphatidylglycerophosphate (15-methyl-hexadecanoyl, iso-C17) => Phosphatidylglycerol (15-methyl-hexadecanoyl, iso-C17) + phosphate in the cytosol. isoheptadecanoyl-Phosphatidylglycerophosphate phosphohydrolase (EC 3.1.3.27), encoded by g.3632.peg.1664. MetaNetX MNXR28722.
- CDP-1,2-diisoheptadecanoylglycerol (15-methyl-hexadecanoyl, iso-C17) + L-serine => CMP + H+ + Phosphatidylserine (15-methyl-hexadecanoyl, iso-C17) in the cytosol. isoheptadecanoyl-CDPdiacylglycerol-serine O-phosphatidyltransferase (EC 2.7.8.8), no gene assigned. MetaNetX MNXR28683.
- H+ + Phosphatidylserine (15-methyl-hexadecanoyl, iso-C17) => CO2 + Phosphatidylethanolamine (15-methyl-hexadecanoyl, iso-C17) in the cytosol. isoheptadecanoyl-phosphatidylserine decarboxylase (EC 4.1.1.65), no gene assigned. MetaNetX MNXR28689.
- H2O + 1,2-diisoheptadecanoyl-sn-glycerol 3-phosphate (15-methyl-hexadecanoyl, iso-C17) => 1,2-Diisoheptadecanoyl-sn-glycerol + phosphate in the cytosol. isoheptadecanoyl-phosphatidic acid phosphatase (EC 3.1.3.4), no gene assigned. MetaNetX MNXR28695.
- 1,2-Diisoheptadecanoyl-sn-glycerol + ATP => ADP + H+ + 1,2-diisoheptadecanoyl-sn-glycerol 3-phosphate (15-methyl-hexadecanoyl, iso-C17) in the cytosol. isoheptadecanoyl-Diacylglycerol kinase (EC 2.7.1.107), encoded by g.3632.peg.194. MetaNetX MNXR28710.
- Glycerol 3-phosphate + fa11coa, Iso-C17:0 CoA Isoheptadecanoyl-CoA => 1-isoheptadecanoyl-sn-glycerol 3-phosphate (15-methyl-hexadecanoyl, iso-C17) + CoA in the cytosol. isoheptadecanoyl-glycerol-3-phosphate O-acyltransferase (EC 2.3.1.15), encoded by g.3632.peg.1295 and g.3632.peg.537. MetaNetX MNXR28662.
- 1-isohexadecanoyl-sn-glycerol 3-phosphate (14-methyl-pentadecanoyl, iso-C16) + fa6coa,Iso-C16:0 CoA Isohexadecanoyl-CoA => CoA + H+ + 1,2-diisohexadecanoyl-sn-glycerol 3-phosphate (14-methyl-pentadecanoyl, iso-C16) in the cytosol. isohexadecanoyl-1-acylglycerol-3-phosphate O-acyltransferase (EC 2.3.1.51), encoded by g.3632.peg.1796. MetaNetX MNXR28676.
- CTP + H+ + 1,2-diisohexadecanoyl-sn-glycerol 3-phosphate (14-methyl-pentadecanoyl, iso-C16) => CDP-1,2-diisohexadecanoylglycerol (14-methyl-pentadecanoyl, iso-C16) + Diphosphate in the cytosol. isohexadecanoyl-phosphatidate cytidylyltransferase (EC 2.7.7.41), encoded by g.3632.peg.1406. MetaNetX MNXR80506.
- CDP-1,2-diisohexadecanoylglycerol (14-methyl-pentadecanoyl, iso-C16) + Glycerol 3-phosphate => CMP + H+ + Phosphatidylglycerophosphate (14-methylpentadecanoyl, iso-C16) in the cytosol. isohexadecanoyl-CDPdiacylglycerolsn-glycerol-3-phosphate 3-phosphatidyltransferase (EC 2.7.8.5), encoded by g.3632.peg.1732. MetaNetX MNXR28721.
- H2O + Phosphatidylglycerophosphate (14-methylpentadecanoyl, iso-C16) => Phosphatidylglycerol (14-methylpentadecanoyl, iso-C16) + phosphate in the cytosol. isohexadecanoyl-Phosphatidylglycerophosphate phosphohydrolase (EC 3.1.3.27), encoded by g.3632.peg.1664. MetaNetX MNXR28727.
- Glycerol 3-phosphate + H+ + fa6coa,Iso-C16:0 CoA Isohexadecanoyl-CoA => 1-isohexadecanoyl-sn-glycerol 3-phosphate (14-methyl-pentadecanoyl, iso-C16) + CoA in the cytosol. isohexadecanoyl-glycerol-3-phosphate O-acyltransferase (EC 2.3.1.15), encoded by g.3632.peg.1295 and g.3632.peg.537. MetaNetX MNXR28667.
- 1-anteisopentadecanoyl-sn-glycerol 3-phosphate (12-methyl-tetradecanoyl, anteiso-C15) + fa4coa,Anteiso-C15:0 CoA Anteisopentadecanoyl-CoA => CoA + H+ + 1,2-dianteisopentadecanoyl-sn-glycerol 3-phosphate (12-methyl-tetradecanoyl, anteiso-C15) in the cytosol. anteisopentadecanoyl-1-acylglycerol-3-phosphate O-acyltransferase (EC 2.3.1.51), encoded by g.3632.peg.1796. MetaNetX MNXR28675.
- CTP + H+ + 1,2-dianteisopentadecanoyl-sn-glycerol 3-phosphate (12-methyl-tetradecanoyl, anteiso-C15) => CDP-1,2-dianteisopentadecanoylglycerol (12-methyl-tetradecanoyl, anteiso-C15) + Diphosphate in the cytosol. anteisopentadecanoyl-phosphatidate cytidylyltransferase (EC 2.7.7.41), encoded by g.3632.peg.1406. MetaNetX MNXR80505.
- CDP-1,2-dianteisopentadecanoylglycerol (12-methyl-tetradecanoyl, anteiso-C15) + Glycerol 3-phosphate => CMP + H+ + Phosphatidylglycerophosphate (12-methyl-tetradecanoyl, anteiso-C15) in the cytosol. anteisopentadecanoyl-CDPdiacylglycerolsn-glycerol-3-phosphate 3-phosphatidyltransferase (EC 2.7.8.5), encoded by g.3632.peg.1732. MetaNetX MNXR28720.
- H2O + Phosphatidylglycerophosphate (12-methyl-tetradecanoyl, anteiso-C15) => Phosphatidylglycerol (12-methyl-tetradecanoyl, anteiso-C15) + phosphate in the cytosol. anteisopentadecanoyl-Phosphatidylglycerophosphate phosphohydrolase (EC 3.1.3.27), encoded by g.3632.peg.1664. MetaNetX MNXR28726.
- fa4coa,Anteiso-C15:0 CoA Anteisopentadecanoyl-CoA + Glycerol 3-phosphate + H+ => 1-anteisopentadecanoyl-sn-glycerol 3-phosphate (12-methyl-tetradecanoyl, anteiso-C15) + CoA in the cytosol. anteisopentadecanoyl-glycerol-3-phosphate O-acyltransferase (EC 2.3.1.15), encoded by g.3632.peg.537 and g.3632.peg.1295. MetaNetX MNXR28666.
- 1-anteisoheptadecanoyl-sn-glycerol 3-phosphate (14-methyl-hexadecanoyl, anteiso-C17) + fa12coa,Anteiso-C17:0 CoA Anteisoheptadecanoyl-CoA => CoA + 1,2-dianteisoheptadecanoyl-sn-glycerol 3-phosphate (14-methyl-hexadecanoyl, anteiso-C17) in the cytosol. anteisoheptadecanoyl-1-acylglycerol-3-phosphate O-acyltransferase (EC 2.3.1.51), encoded by g.3632.peg.1796. MetaNetX MNXR28671.
- CTP + H+ + 1,2-dianteisoheptadecanoyl-sn-glycerol 3-phosphate (14-methyl-hexadecanoyl, anteiso-C17) => CDP-1,2-dianteisoheptadecanoylglycerol (14-methyl-hexadecanoyl, anteiso-C17) + Diphosphate in the cytosol. anteisoheptadecanoyl-phosphatidate cytidylyltransferase (EC 2.7.7.41), encoded by g.3632.peg.1406. MetaNetX MNXR80502.
- CDP-1,2-dianteisoheptadecanoylglycerol (14-methyl-hexadecanoyl, anteiso-C17) + Glycerol 3-phosphate => CMP + H+ + Phosphatidylglycerophosphate (14-methyl-hexadecanoyl, anteiso-C17) in the cytosol. anteisoheptadecanoyl-CDPdiacylglycerolsn-glycerol-3-phosphate 3-phosphatidyltransferase (EC 2.7.8.5), encoded by g.3632.peg.1732. MetaNetX MNXR28717.
- H2O + Phosphatidylglycerophosphate (14-methyl-hexadecanoyl, anteiso-C17) => Phosphatidylglycerol (14-methyl-hexadecanoyl, anteiso-C17) + phosphate in the cytosol. anteisoheptadecanoyl-Phosphatidylglycerophosphate phosphohydrolase (EC 3.1.3.27), encoded by g.3632.peg.1664. MetaNetX MNXR28723.
- CDP-1,2-dianteisoheptadecanoylglycerol (14-methyl-hexadecanoyl, anteiso-C17) + L-serine => CMP + H+ + Phosphatidylserine (14-methyl-hexadecanoyl, anteiso-C17) in the cytosol. anteisoheptadecanoyl-CDPdiacylglycerol-serine O-phosphatidyltransferase (EC 2.7.8.8), no gene assigned. MetaNetX MNXR28684.
- H+ + Phosphatidylserine (14-methyl-hexadecanoyl, anteiso-C17) => CO2 + Phosphatidylethanolamine (14-methyl-hexadecanoyl, anteiso-C17) in the cytosol. anteisoheptadecanoyl-phosphatidylserine decarboxylase (EC 4.1.1.65), no gene assigned. MetaNetX MNXR28690.
- H2O + 1,2-dianteisoheptadecanoyl-sn-glycerol 3-phosphate (14-methyl-hexadecanoyl, anteiso-C17) => 1,2-Dianteisoheptadecanoyl-sn-glycerol + phosphate in the cytosol. anteisoheptadecanoyl-phosphatidic acid phosphatase (EC 3.1.3.4), no gene assigned. MetaNetX MNXR28696.
- 1,2-Dianteisoheptadecanoyl-sn-glycerol + UDPglucose <=> H+ + Monoglucosyl-1,2 dianteisoheptadecanoylglycerol + UDP in the cytosol. anteisoheptadecanoyl-UDP-glucosyltransferase (monoglucosyl), no gene assigned. MetaNetX MNXR80529.
- Monoglucosyl-1,2 dianteisoheptadecanoylglycerol + UDPglucose <=> Diglucosyl-1,2 dianteisoheptadecanoylglycerol + H+ + UDP in the cytosol. anteisoheptadecanoyl-UDP-glucosyltransferase (diglucosyl), no gene assigned. MetaNetX MNXR80520.
- 1,2-Dianteisoheptadecanoyl-sn-glycerol + ATP => ADP + H+ + 1,2-dianteisoheptadecanoyl-sn-glycerol 3-phosphate (14-methyl-hexadecanoyl, anteiso-C17) in the cytosol. anteisoheptadecanoyl-Diacylglycerol kinase (EC 2.7.1.107), encoded by g.3632.peg.194. MetaNetX MNXR28711.
- fa12coa,Anteiso-C17:0 CoA Anteisoheptadecanoyl-CoA + Glycerol 3-phosphate => 1-anteisoheptadecanoyl-sn-glycerol 3-phosphate (14-methyl-hexadecanoyl, anteiso-C17) + CoA in the cytosol. anteisoheptadecanoyl-glycerol-3-phosphate O-acyltransferase (EC 2.3.1.15), encoded by g.3632.peg.1295 and g.3632.peg.537. MetaNetX MNXR28663.
- Acetyl-CoA + H2O + 2,3,4,5-Tetrahydrodipicolinate <=> N Acetyl L 2 amino 6 oxopimelate + CoA in the cytosol. apolipoprotein N acyl transferase (EC 2.3.1.-), encoded by 889204.3.397.peg. MetaNetX MNXR7835.
- 1,2-Diacyl-sn-glycerol (didodecanoyl, n-C12:0) + ATP => ADP + H+ + 1,2-didodecanoyl-sn-glycerol 3-phosphate in the cytosol. diacylglycerol kinase (n-C12:0) (EC 2.7.1.107), encoded by g.3632.peg.194. MetaNetX MNXR94179.
- CTP + H+ + 1,2-didodecanoyl-sn-glycerol 3-phosphate => CDP-1,2-didodecanoylglycerol + Diphosphate in the cytosol. CDP-diacylglycerol synthetase (n-C12:0) (EC 2.7.7.41), encoded by g.3632.peg.1406. MetaNetX MNXR68647.
- CDP-1,2-didodecanoylglycerol + Glycerol 3-phosphate => CMP + H+ + Phosphatidylglycerophosphate (didodecanoyl, n-C12:0) in the cytosol. Phosphatidylglycerol synthase (n-C12:0) (EC 2.7.8.5), encoded by g.3632.peg.1732. MetaNetX MNXR69692.
- H2O + Phosphatidylglycerophosphate (didodecanoyl, n-C12:0) => Phosphatidylglycerol (didodecanoyl, n-C12:0) + phosphate in the cytosol. phosphatidylglycerol phosphate phosphatase (n-C14:0) (EC 3.1.3.27), encoded by g.3632.peg.1664. MetaNetX MNXR69680.
- 1,2-Diacyl-sn-glycerol (ditetradecanoyl, n-C14:0) + ATP => ADP + H+ + 1,2-ditetradecanoyl-sn-glycerol 3-phosphate in the cytosol. diacylglycerol kinase (n-C14:0) (EC 2.7.1.107), encoded by g.3632.peg.194. MetaNetX MNXR94180.
- 1,2-Diacyl-sn-glycerol (ditetradec-7-enoyl, n-C14:1) + ATP => ADP + H+ + 1,2-ditetradec-7-enoyl-sn-glycerol 3-phosphate in the cytosol. diacylglycerol kinase (n-C14:1) (EC 2.7.1.107), encoded by g.3632.peg.194. MetaNetX MNXR94181.
- CTP + H+ + 1,2-ditetradec-7-enoyl-sn-glycerol 3-phosphate => CDP-1,2-ditetradec-7-enoylglycerol + Diphosphate in the cytosol. CDP-diacylglycerol synthetase (n-C14:1) (EC 2.7.7.41), encoded by g.3632.peg.1406. MetaNetX MNXR68649.
- CDP-1,2-ditetradec-7-enoylglycerol + Glycerol 3-phosphate => CMP + H+ + Phosphatidylglycerophosphate (ditetradec-7-enoyl, n-C14:1) in the cytosol. Phosphatidylglycerol synthase (n-C14:1) (EC 2.7.8.5), encoded by g.3632.peg.1732. MetaNetX MNXR69694.
- H2O + Phosphatidylglycerophosphate (ditetradec-7-enoyl, n-C14:1) => Phosphatidylglycerol (ditetradec-7-enoyl, n-C14:1) + phosphate in the cytosol. phosphatidylglycerol phosphate phosphatase (n-C14:1) (EC 3.1.3.27), encoded by g.3632.peg.1664. MetaNetX MNXR94244.
- 1,2-Diacyl-sn-glycerol (dihexadecanoyl, n-C16:0) + ATP => ADP + H+ + 1,2-dihexadecanoyl-sn-glycerol 3-phosphate in the cytosol. diacylglycerol kinase (n-C16:0) (EC 2.7.1.107), encoded by g.3632.peg.194. MetaNetX MNXR82117.
- 1,2-Diacyl-sn-glycerol (dihexadec-9-enoyl, n-C16:1) + ATP => ADP + H+ + 1,2-dihexadec-9-enoyl-sn-glycerol 3-phosphate in the cytosol. diacylglycerol kinase (n-C16:1) (EC 2.7.1.107), encoded by g.3632.peg.194. MetaNetX MNXR94182.
- CTP + H+ + 1,2-dihexadec-9-enoyl-sn-glycerol 3-phosphate => CDP-1,2-dihexadec-9-enoylglycerol + Diphosphate in the cytosol. CDP-diacylglycerol synthetase (n-C16:1) (EC 2.7.7.41), encoded by g.3632.peg.1406. MetaNetX MNXR68652.
- CDP-1,2-dihexadec-9-enoylglycerol + Glycerol 3-phosphate => CMP + H+ + Phosphatidylglycerophosphate (dihexadec-9-enoyl, n-C16:1) in the cytosol. Phosphatidylglycerol synthase (n-C16:1) (EC 2.7.8.5), encoded by g.3632.peg.1732. MetaNetX MNXR69697.
- H2O + Phosphatidylglycerophosphate (dihexadec-9-enoyl, n-C16:1) => Phosphatidylglycerol (dihexadec-9-enoyl, n-C16:1) + phosphate in the cytosol. phosphatidylglycerol phosphate phosphatase (n-C16:1) (EC 3.1.3.27), encoded by g.3632.peg.1664. MetaNetX MNXR69685.
- 1,2-Diacyl-sn-glycerol (dioctadec-11-enoyl, n-C18:1) + ATP => ADP + H+ + 1,2-dioctadec-11-enoyl-sn-glycerol 3-phosphate in the cytosol. diacylglycerol kinase (n-C18:1) (EC 2.7.1.107), encoded by g.3632.peg.194. MetaNetX MNXR94184.
- CTP + H+ + 1,2-dioctadec-11-enoyl-sn-glycerol 3-phosphate => CDP-1,2-dioctadec-11-enoylglycerol + Diphosphate in the cytosol. CDP-diacylglycerol synthetase (n-C18:1) (EC 2.7.7.41), encoded by g.3632.peg.1406. MetaNetX MNXR68654.
- CDP-1,2-dioctadec-11-enoylglycerol + Glycerol 3-phosphate => CMP + H+ + Phosphatidylglycerophosphate (dioctadec-11-enoyl, n-C18:1) in the cytosol. Phosphatidylglycerol synthase (n-C18:1) (EC 2.7.8.5), encoded by g.3632.peg.1732. MetaNetX MNXR69699.
- H2O + Phosphatidylglycerophosphate (dioctadec-11-enoyl, n-C18:1) => Phosphatidylglycerol (dioctadec-11-enoyl, n-C18:1) + phosphate in the cytosol. phosphatidylglycerol phosphate phosphatase (n-C18:1) (EC 3.1.3.27), encoded by g.3632.peg.1664. MetaNetX MNXR69687.
- ATP + glycerone => ADP + Dihydroxyacetone phosphate + H+ in the cytosol. dihydroxyacetone kinase (EC 2.7.1.29), encoded by g.3632.peg.733. MetaNetX MNXR1537.
- Glycerol 3-phosphate + NAD+ <=> Dihydroxyacetone phosphate + H+ + NADH in the cytosol. Glycerol-3-Phosphate Dehydrogenase (NAD) (EC 1.1.1.94), encoded by g.3632.peg.1263 or g.3632.peg.1263. MetaNetX MNXR2438.
- sn-Glycero-3-phosphocholine + H2O => Choline + Glycerol 3-phosphate + H+ in the cytosol. Glycerophosphodiester Phosphodiesterase (Glycerophosphocholine) (EC 3.1.4.2, 3.1.4.46), encoded by g.3632.peg.976 or g.3632.peg.863. Rhea 16064; KEGG R01030; MetaNetX MNXR100410.
- ATP + Choline => ADP + choline phosphate(1-) + H+ in the cytosol. Choline Kinase (EC 2.7.1.32), encoded by g.3632.peg.129. Rhea 12840; KEGG R01021; MetaNetX MNXR96702.
- Dodecanoyl-ACP (n-C12:0ACP) + Glycerol 3-phosphate => 1-acyl-sn-glycerol 3-phosphate(2-) + acyl carrier protein in the cytosol. glycerol-3-phosphate acyltransferase (C12:0) (EC 2.3.1.15), encoded by g.3632.peg.1295 and g.3632.peg.537. MetaNetX MNXR55513.
- 1-acyl-sn-glycerol 3-phosphate(2-) + Dodecanoyl-ACP (n-C12:0ACP) => acyl carrier protein + 1,2-didodecanoyl-sn-glycerol 3-phosphate in the cytosol. 1-tetradecanoyl-sn-glycerol 3-phosphate O-acyltransferase (n-C12:0) (EC 2.3.1.51), encoded by g.3632.peg.1796. MetaNetX MNXR68311.
- Glycerol 3-phosphate + Myristoyl-ACP (n-C14:0ACP) => 1-tetradecanoyl-sn-glycerol 3-phosphate + acyl carrier protein in the cytosol. glycerol-3-phosphate acyltransferase (C14:0) (EC 2.3.1.15), encoded by g.3632.peg.1295 and g.3632.peg.537. MetaNetX MNXR69065.
- 1-tetradecanoyl-sn-glycerol 3-phosphate + Myristoyl-ACP (n-C14:0ACP) => acyl carrier protein + 1,2-ditetradecanoyl-sn-glycerol 3-phosphate in the cytosol. 1-tetradecanoyl-sn-glycerol 3-phosphate O-acyltransferase (n-C14:0) (EC 2.3.1.51), encoded by g.3632.peg.1796. MetaNetX MNXR81582.
- Glycerol 3-phosphate + cis-tetradec-7-enoyl-[acyl-carrier protein] (n-C14:1) => 1-tetradec-7-enoyl-sn-glycerol 3-phosphate + acyl carrier protein in the cytosol. glycerol-3-phosphate acyltransferase (C14:1) (EC 2.3.1.15), encoded by g.3632.peg.1295 and g.3632.peg.537. MetaNetX MNXR69066.
- 1-tetradec-7-enoyl-sn-glycerol 3-phosphate + cis-tetradec-7-enoyl-[acyl-carrier protein] (n-C14:1) => acyl carrier protein + 1,2-ditetradec-7-enoyl-sn-glycerol 3-phosphate in the cytosol. 1-tetradec-7-enoyl-sn-glycerol 3-phosphate O-acyltransferase (n-C14:1) (EC 2.3.1.51), encoded by g.3632.peg.1796. MetaNetX MNXR68313.
- Glycerol 3-phosphate + Palmitoyl-ACP (n-C16:0ACP) => 1-hexadecanoyl-sn-glycerol 3-phosphate + acyl carrier protein in the cytosol. glycerol-3-phosphate acyltransferase (C16:0) (EC 2.3.1.15), encoded by g.3632.peg.537 and g.3632.peg.1295. MetaNetX MNXR69067.
- 1-hexadecanoyl-sn-glycerol 3-phosphate + Palmitoyl-ACP (n-C16:0ACP) => acyl carrier protein + 1,2-dihexadecanoyl-sn-glycerol 3-phosphate in the cytosol. 1-hexadecanoyl-sn-glycerol 3-phosphate O-acyltransferase (n-C16:0) (EC 2.3.1.51), encoded by g.3632.peg.1796. MetaNetX MNXR81583.
- Glycerol 3-phosphate + cis-hexadec-9-enoyl-[acyl-carrier protein] (n-C16:1) => 1-hexadec-9-enoyl-sn-glycerol 3-phosphate + acyl carrier protein in the cytosol. glycerol-3-phosphate acyltransferase (C16:1) (EC 2.3.1.15), encoded by g.3632.peg.1295 and g.3632.peg.537. MetaNetX MNXR82925.
- 1-hexadec-9-enoyl-sn-glycerol 3-phosphate + cis-hexadec-9-enoyl-[acyl-carrier protein] (n-C16:1) => acyl carrier protein + 1,2-dihexadec-9-enoyl-sn-glycerol 3-phosphate in the cytosol. 1-hexadec-7-enoyl-sn-glycerol 3-phosphate O-acyltransferase (n-C16:1) (EC 2.3.1.51), encoded by g.3632.peg.1796. MetaNetX MNXR81585.
- Glycerol 3-phosphate + Octadecanoyl-ACP (n-C18:0ACP) => 1-octadecanoyl-sn-glycerol 3-phosphate + acyl carrier protein in the cytosol. glycerol-3-phosphate acyltransferase (C18:0) (EC 2.3.1.15), encoded by g.3632.peg.1295 and g.3632.peg.537. MetaNetX MNXR82926.
- 1-octadecanoyl-sn-glycerol 3-phosphate + Octadecanoyl-ACP (n-C18:0ACP) => acyl carrier protein + 1,2-dioctadecanoyl-sn-glycerol 3-phosphate in the cytosol. 1-octadecanoyl-sn-glycerol 3-phosphate O-acyltransferase (n-C18:0) (EC 2.3.1.51), encoded by g.3632.peg.1796. MetaNetX MNXR81586.
- Glycerol 3-phosphate + cis-octadec-11-enoyl-[acyl-carrier protein] (n-C18:1) => 1-octadec-11-enoyl-sn-glycerol 3-phosphate + acyl carrier protein in the cytosol. glycerol-3-phosphate acyltransferase (C18:1) (EC 2.3.1.15), encoded by g.3632.peg.1295 and g.3632.peg.537. MetaNetX MNXR82928.
- 1-octadec-11-enoyl-sn-glycerol 3-phosphate + cis-octadec-11-enoyl-[acyl-carrier protein] (n-C18:1) => acyl carrier protein + 1,2-dioctadec-11-enoyl-sn-glycerol 3-phosphate in the cytosol. 1-octadec-7-enoyl-sn-glycerol 3-phosphate O-acyltransferase (n-C18:1) (EC 2.3.1.51), encoded by g.3632.peg.1796. MetaNetX MNXR81588.
- CTP + Glycerol 3-phosphate + H+ => CDPglycerol + Diphosphate in the cytosol. glycerol-3-phosphate cytidylyltransferase (EC 2.7.7.39), no gene assigned. MetaNetX MNXR99874.
- Glycerol 3-phosphate + NADP+ => Dihydroxyacetone phosphate + H+ + NADPH in the cytosol. glycerol-3-phosphate dehydrogenase (NADP) (EC 1.1.1.94), encoded by g.3632.peg.1263 or g.3632.peg.1263. Rhea 11099; KEGG R00844; MetaNetX MNXR99877.
- sn-Glycero-3-phosphoethanolamine + H2O => Ethanolamine + Glycerol 3-phosphate + H+ in the cytosol. Glycerophosphodiester phosphodiesterase (Glycerophosphoethanolamine) (EC 3.1.4.46), encoded by g.3632.peg.976 or g.3632.peg.863. MetaNetX MNXR2803.
- Glycerophosphoglycerol + H2O => Glycerol 3-phosphate + Glycerol + H+ in the cytosol. Glycerophosphodiester phosphodiesterase (Glycerophosphoglycerol) (EC 3.1.4.46), encoded by g.3632.peg.976 or g.3632.peg.863. MetaNetX MNXR69183.
- 1,2-Dianteisopentadecanoyl-sn-glycerol + ATP => ADP + H+ + 1,2-dianteisopentadecanoyl-sn-glycerol 3-phosphate (12-methyl-tetradecanoyl, anteiso-C15) in the cytosol. anteisopentadecanoyl-Diacylglycerol kinase (EC 2.7.1.107), encoded by g.3632.peg.194. MetaNetX MNXR28714.
- 1,2-Diisohexadecanoyl-sn-glycerol + ATP => ADP + H+ + 1,2-diisohexadecanoyl-sn-glycerol 3-phosphate (14-methyl-pentadecanoyl, iso-C16) in the cytosol. isohexadecanoyl-Diacylglycerol kinase (EC 2.7.1.107), encoded by g.3632.peg.194. MetaNetX MNXR28715.
- 1,2-Diisopentadecanoyl-sn-glycerol + ATP => ADP + H+ + 1,2-diisopentadecanoyl-sn-glycerol 3-phosphate (13-methyl-tetradecanoyl, iso-C15) in the cytosol. isopentadecanoyl-Diacylglycerol kinase (EC 2.7.1.107), encoded by g.3632.peg.194. MetaNetX MNXR28713.
- 1,2-Diisotetradecanoyl-sn-glycerol + ATP => ADP + H+ + 1,2-diisotetradecanoyl-sn-glycerol 3-phosphate (12-methyl-tridecanoyl, iso-C14) in the cytosol. isotetradecanoyl-Diacylglycerol kinase (EC 2.7.1.107), encoded by g.3632.peg.194. MetaNetX MNXR28712.
- CTP + O-phosphonatoethanaminium(1-) + H+ => CDP-ethanolamine(1-) + Diphosphate in the cytosol. Phosphoethanolamine Cytidyltransferase (EC 2.7.7.14), encoded by g.3632.peg.521. Rhea 24595; KEGG R02038; MetaNetX MNXR102498.

Genes: g.3632.peg.1075, g.3632.peg.1796, 889204.3.397.peg, g.3632.peg.129, g.3632.peg.1797, g.3632.peg.194, g.3632.peg.1406, g.3632.peg.733, g.3632.peg.1295, g.3632.peg.537, g.3632.peg.1263, g.3632.peg.976, g.3632.peg.863, g.3632.peg.521, g.3632.peg.1664, g.3632.peg.1732

Subsystem: Glycerophospholipid metabolism